Aliivibrio_sp_A13_bc59_testmultiplegenomes (TheMEMOLab/SalmonMicrobialGenomeAtlas_SMGA): Fatty Acid Degradation
Organism: an organism or community that the file does not name
9 reactions and 7 genes.
The model file names no subsystems; reactions are grouped by the subsystem or pathway that their identifiers have in BiGG, VMH, KEGG or MetaCyc, so a group may be only a fragment of its pathway.

reaction | equation | compartment | EC | gene rule | PMID
R_rxn00178: Acetyl CoA acetyl CoA C acetyltransferase | 2 Acetyl-CoA => Coenzyme A + Acetoacetyl-CoA | cytosol | 2.3.1.9 | Aliivibrio_sp._A13_bc59__testmultiplegenomes.RAST.CDS.2344 or Aliivibrio_sp._A13_bc59__testmultiplegenomes.RAST.CDS.1551 | -
R_rxn01451: S 3 Hydroxybutanoyl CoA NAD plus oxidoreductase | Nicotinamide adenine dinucleotide + (S)-3-Hydroxybutanoyl-CoA <=> H+ + Nicotinamide adenine dinucleotide - reduced + Acetoacetyl-CoA | cytosol | 1.1.1.211, 1.1.1.35 | (Aliivibrio_sp._A13_bc59__testmultiplegenomes.RAST.CDS.2345 or Aliivibrio_sp._A13_bc59__testmultiplegenomes.RAST.CDS.1550) or (Aliivibrio_sp._A13_bc59__testmultiplegenomes.RAST.CDS.2345 or Aliivibrio_sp._A13_bc59__testmultiplegenomes.RAST.CDS.1404 or Aliivibrio_sp._A13_bc59__testmultiplegenomes.RAST.CDS.1550) or Aliivibrio_sp._A13_bc59__testmultiplegenomes.RAST.CDS.3565 | -
R_rxn00946: Palmitoyl CoA oxygen 2 oxidoreductase | H+ + Flavin adenine dinucleotide oxidized + Palmitoyl-CoA (n-C16:0CoA) <=> Flavin adenine dinucleotide reduced + Trans-Hexadec-2-enoyl-CoA | cytosol | 1.3.3.6, 1.3.8.9, 1.3.99.- | Aliivibrio_sp._A13_bc59__testmultiplegenomes.RAST.CDS.1686 | -
R_rxn02167: S 3 Hydroxybutanoyl CoA hydro lyase | (S)-3-Hydroxybutanoyl-CoA => H2O + Crotonoyl-CoA | cytosol | 4.2.1.-, 4.2.1.17, 4.2.1.55 | Aliivibrio_sp._A13_bc59__testmultiplegenomes.RAST.CDS.2345 or Aliivibrio_sp._A13_bc59__testmultiplegenomes.RAST.CDS.1404 or Aliivibrio_sp._A13_bc59__testmultiplegenomes.RAST.CDS.1550 | -
R_rxn02345: S 3 Hydroxybutanoyl CoA 3 epimerase | (S)-3-Hydroxybutanoyl-CoA <=> 3hbcoa_R | cytosol | 5.1.2.3 | Aliivibrio_sp._A13_bc59__testmultiplegenomes.RAST.CDS.2345 or Aliivibrio_sp._A13_bc59__testmultiplegenomes.RAST.CDS.1550 | -
R_rxn02679: Octanoyl CoA oxygen 2 oxidoreductase | H+ + Flavin adenine dinucleotide oxidized + Octanoyl-CoA (n-C8:0CoA) <=> Flavin adenine dinucleotide reduced + Trans-Oct-2-enoyl-CoA | cytosol | 1.3.3.6, 1.3.99.-, 1.3.99.13 | Aliivibrio_sp._A13_bc59__testmultiplegenomes.RAST.CDS.1686 | -
R_rxn02803: Tetradecanoyl CoA acceptor 2 3 oxidoreductase | H+ + Flavin adenine dinucleotide oxidized + Tetradecanoyl-CoA (n-C14:0CoA) <=> Flavin adenine dinucleotide reduced + Trans-Tetradec-2-enoyl-CoA | cytosol | 1.3.3.6, 1.3.99.-, 1.3.99.13 | Aliivibrio_sp._A13_bc59__testmultiplegenomes.RAST.CDS.1686 | -
R_rxn03251: Hexanoyl CoA acceptor 2 3 oxidoreductase | H+ + Flavin adenine dinucleotide oxidized + Hexanoyl-CoA (n-C6:0CoA) <=> Flavin adenine dinucleotide reduced + Trans-Hex-2-enoyl-CoA | cytosol | 1.3.3.6, 1.3.8.1, 1.3.99.- | Aliivibrio_sp._A13_bc59__testmultiplegenomes.RAST.CDS.1686 | -
R_rxn03253: Decanoyl CoA acceptor 2 3 oxidoreductase | H+ + Flavin adenine dinucleotide oxidized + Decanoyl-CoA (n-C10:0CoA) <=> Flavin adenine dinucleotide reduced + Trans-Dec-2-enoyl-CoA | cytosol | 1.3.3.6, 1.3.99.-, 1.3.99.13 | Aliivibrio_sp._A13_bc59__testmultiplegenomes.RAST.CDS.1686 | -